One subsystem of nodulatedPlant (diCenzo-Lab/011_2023_Soybean_FBA), a genome-scale metabolic model of an organism or community that the file does not name: 18 reactions and 29 genes.
The model file names no subsystems; reactions are grouped by the subsystem or pathway that their identifiers have in BiGG, VMH, KEGG or MetaCyc, so a group may be only a fragment of its pathway.

reaction | equation | compartment | EC | gene rule | PMID
Bacteroid_ALMM | Bacteroid_alac__S <-> Bacteroid_3hmoa | cytosol | - | Bacteroid_bll6497 | -
Bacteroid_KARI_23dhmb | Bacteroid_23dhmb__R + Bacteroid_nadp <-> Bacteroid_3hmoa + Bacteroid_h + Bacteroid_nadph | cytosol | - | Bacteroid_bll6497 | -
Bacteroid_KARI_23dhmp | Bacteroid_23dhmp + Bacteroid_nadp <-> Bacteroid_3hmop + Bacteroid_h + Bacteroid_nadph | cytosol | - | Bacteroid_bll6497 | -
Bacteroid_KARI | Bacteroid_2ahbut <-> Bacteroid_3hmop | cytosol | - | Bacteroid_bll6497 | -
Bacteroid_OMCDC | Bacteroid_3c4mop + Bacteroid_h -> Bacteroid_4mop + Bacteroid_co2 | cytosol | - | - | -
Bacteroid_LEUTAi | Bacteroid_akg + Bacteroid_leu__L <-> Bacteroid_4mop + Bacteroid_glu__L | cytosol | - | Bacteroid_bll0229 or Bacteroid_bll6278 or Bacteroid_bll7459 | -
Bacteroid_BCTA | Bacteroid_3mop + Bacteroid_glu__L <-> Bacteroid_akg + Bacteroid_ile__L | cytosol | - | Bacteroid_bll0229 or Bacteroid_bll6278 or Bacteroid_bll7459 | -
Bacteroid_OBUTOR | Bacteroid_2obut + Bacteroid_co2 + Bacteroid_nadh <-> Bacteroid_nad + Bacteroid_r3mmal | cytosol | - | Bacteroid_bll0414 or Bacteroid_bll0504 or Bacteroid_bll6321 or Bacteroid_blr2741 or Bacteroid_blr2781 | -
Bacteroid_IPMDr | Bacteroid_3c2hmp + Bacteroid_nad -> Bacteroid_3c4mop + Bacteroid_h + Bacteroid_nadh | cytosol | - | Bacteroid_bll0414 or Bacteroid_bll0504 or Bacteroid_bll6321 or Bacteroid_blr2741 or Bacteroid_blr2781 | -
Bacteroid_CITCIb | Bacteroid_citac + Bacteroid_h2o <-> Bacteroid_r3mmal | cytosol | - | (Bacteroid_bll0415 or Bacteroid_blr0495) and (Bacteroid_blr0488 or Bacteroid_bll0416) | -
Bacteroid_DHAD2 | Bacteroid_23dhmp -> Bacteroid_3mop + Bacteroid_h2o | cytosol | - | Bacteroid_bll0378 or Bacteroid_bll3915 or Bacteroid_bll4536 or Bacteroid_bll4763 or Bacteroid_bll6092 or Bacteroid_blr2826 | -
Bacteroid_IPPMIa | Bacteroid_3c2hmp <-> Bacteroid_2ippm + Bacteroid_h2o | cytosol | - | (Bacteroid_bll0415 or Bacteroid_blr0495) and (Bacteroid_blr0488 or Bacteroid_bll0416) | -
Bacteroid_IPPMIb | Bacteroid_3c3hmp <-> Bacteroid_2ippm + Bacteroid_h2o | cytosol | - | (Bacteroid_bll0415 or Bacteroid_blr0495) and (Bacteroid_blr0488 or Bacteroid_bll0416) | -
Bacteroid_MMALH | Bacteroid_2mmal__R <-> Bacteroid_citac + Bacteroid_h2o | cytosol | - | (Bacteroid_bll0415 or Bacteroid_blr0495) and (Bacteroid_blr0488 or Bacteroid_bll0416) | -
Bacteroid_MMALS | Bacteroid_accoa + Bacteroid_h2o + Bacteroid_pyr -> Bacteroid_2mmal__R + Bacteroid_coa + Bacteroid_h | cytosol | - | - | -
Bacteroid_DMHL | Bacteroid_23dhmb__R -> Bacteroid_3mob + Bacteroid_h2o | cytosol | - | Bacteroid_bll0378 or Bacteroid_bll3915 or Bacteroid_bll4536 or Bacteroid_bll4763 or Bacteroid_bll6092 or Bacteroid_blr2826 | -
Bacteroid_THRD_L | Bacteroid_thr__L -> Bacteroid_2obut + Bacteroid_nh3 | cytosol | - | Bacteroid_bll1413 or Bacteroid_bll4731 or Bacteroid_bll5902 or Bacteroid_bll6502 | -
Bacteroid_ACHBS | Bacteroid_2obut + Bacteroid_pyr -> Bacteroid_2ahbut + Bacteroid_co2 | cytosol | - | (Bacteroid_bll2965 or Bacteroid_bll6503 or Bacteroid_bll6813 or Bacteroid_bll7231 or Bacteroid_blr4023) and Bacteroid_bll6501 | -

Genes: Bacteroid_bll2965, Bacteroid_bll6503, Bacteroid_bll6813, Bacteroid_bll7231, Bacteroid_blr4023, Bacteroid_bll6501, Bacteroid_bll6497, Bacteroid_bll0229, Bacteroid_bll6278, Bacteroid_bll7459, Bacteroid_bll0415, Bacteroid_blr0495, Bacteroid_blr0488, Bacteroid_bll0416, Bacteroid_bll0378, Bacteroid_bll3915, Bacteroid_bll4536, Bacteroid_bll4763, Bacteroid_bll6092, Bacteroid_blr2826, Bacteroid_bll0414, Bacteroid_bll0504, Bacteroid_bll6321, Bacteroid_blr2741, Bacteroid_blr2781, Bacteroid_bll1413, Bacteroid_bll4731, Bacteroid_bll5902, Bacteroid_bll6502

Subsystem: bja00290